Nucleotides and nucleic acids in Mycoplasma verecundum ATCC 27862
Subsystem of EMBL GEMs Mycoplasma verecundum ATCC 27862, a genome-scale metabolic model of Mycoplasma verecundum ATCC 27862. It holds 6 reactions and 2 genes.
The model file names no subsystems; reactions are grouped by the subsystem or pathway that their identifiers have in BiGG, VMH, KEGG or MetaCyc, so a group may be only a fragment of its pathway.

reaction | equation | compartment | EC | gene rule | PMID
3  nucleotidase  3  AMP | H2O + 3'-AMP => Adenosine + Phosphate | cytosol | 3.1.3.6 | WP_078747068.1 | -
3  nucleotidase  3  UMP | H2O + 3'-UMP => Phosphate + Uridine | cytosol | 3.1.3.6 | WP_078747068.1 | -
3  nucleotidase  3  cMP | H2O + 3'-cmp => Cytidine + Phosphate | cytosol | 3.1.3.6 | WP_078747068.1 | -
3  nucleotidase  guanosine 3  phosphate | H2O + 3'-GMP => Guanosine + Phosphate | cytosol | 3.1.3.6 | WP_078747068.1 | -
Deoxycytidine kinase | ATP + Deoxycytidine => ADP + DCMP + H+ | cytosol | 2.7.1.145, 2.7.1.213, 2.7.1.74 | WP_078747111.1 | -
NAD kinase  GTP | GTP + NAD+ => GDP + H+ + NADP+ | cytosol | 2.7.1.23 | - | -

Genes: WP_078747068.1, WP_078747111.1